Histidine metabolism in Agathobacter rectalis ATCC 33656
Subsystem of . (ModelSEED/MicrobiomeNotebooks), a genome-scale metabolic model of Agathobacter rectalis ATCC 33656. It holds 10 reactions and 10 genes.
The model file names no subsystems; reactions are grouped by the subsystem or pathway that their identifiers have in BiGG, VMH, KEGG or MetaCyc, so a group may be only a fragment of its pathway.

reaction | equation | compartment | EC | gene rule | PMID
5-Amino-2-oxopentanoate:2-oxoglutarate aminotransferase | 2-Oxoglutarate + L-histidinol-phosphate <-> L-Glutamate + imidazole acetol-phosphate | cytosol | 2.6.1.9 | PDNKFB_05465 | -
1-(5-phospho-D-ribosyl)-ATP:diphosphate phospho-alpha-D-ribosyl-transferase | ATP + PRPP -> PPi + H+ + Phosphoribosyl-ATP | cytosol | 2.4.2.17 | PDNKFB_04080 or PDNKFB_04085 or PDNKFB_04080 | -
Phosphoribosyl-ATP pyrophosphohydrolase | H2O + Phosphoribosyl-ATP -> PPi + 2 H+ + Phosphoribosyl-AMP | cytosol | 3.6.1.31 | PDNKFB_04065 | -
1-(5-phospho-D-ribosyl)-AMP 1,6-hydrolase | H2O + Phosphoribosyl-AMP <-> phosphoribosylformiminoaicar-phosphate | cytosol | 3.5.4.19 | PDNKFB_04065 | -
N-(5'-Phospho-D-ribosylformimino)-5-amino-1- (5''-phospho-D-ribosyl)-4-imidazolecarboxamide ketol-isomerase | H+ + phosphoribosylformiminoaicar-phosphate <-> phosphoribulosylformimino-AICAR-phosphate | cytosol | 5.3.1.16 | PDNKFB_00615 | -
Imidazole-glycerol-3-phosphate synthase | L-Glutamine + phosphoribulosylformimino-AICAR-phosphate -> L-Glutamate + 2 H+ + D-erythro-imidazol-glycerol-phosphate + AICAR | cytosol | 2.4.2.-, 4.1.3.-, 4.3.2.10 | PDNKFB_05090 and PDNKFB_05085 and PDNKFB_05085 | -
D-erythro-1-(Imidazol-4-yl)glycerol 3-phosphate hydro-lyase | D-erythro-imidazol-glycerol-phosphate -> H2O + imidazole acetol-phosphate | cytosol | 4.2.1.19 | PDNKFB_04070 | -
L-Histidinol-phosphate phosphohydrolase | H2O + L-histidinol-phosphate -> Phosphate + L-Histidinol | cytosol | 3.1.3.15 | PDNKFB_04830 | -
L-Histidinol:NAD+ oxidoreductase | NAD + L-Histidinol <-> NADH + H+ + L-Histidinal | cytosol | 1.1.1.23 | PDNKFB_04075 | -
L-Histidinal:NAD+ oxidoreductase | H2O + NAD + L-Histidinal -> NADH + 2 H+ + L-Histidine | cytosol | 1.1.1.23 | PDNKFB_04075 | -